Glycerolipid metabolism in Prochlorococcus marinus subsp. pastoris str. CCMP1986
Subsystem of KBase model GCF_000011465.1, a genome-scale metabolic model of Prochlorococcus marinus subsp. pastoris str. CCMP1986. It holds 4 reactions and 3 genes.
The model file names no subsystems; reactions are grouped by the subsystem or pathway that their identifiers have in BiGG, VMH, KEGG or MetaCyc, so a group may be only a fragment of its pathway.

- NAD + Glycerol <-> NADH + H+ + Glycerone in the cytosol. glycerol:NAD+ 2-oxidoreductase (EC 1.1.1.6), encoded by TX50_RS05835. KEGG R01034.
- NAD + Glycerol <-> NADH + H+ + D-Glyceraldehyde in the cytosol. Glycerol:NAD+ oxidoreductase (EC 1.1.1.-, 1.1.1.1, 1.1.1.21), encoded by TX50_RS06645. KEGG R01036.
- H2O + NAD + D-Glyceraldehyde -> NADH + 2 H+ + Glycerate in the cytosol. D-Glyceraldehyde:NAD+ oxidoreductase (EC 1.2.1.3), encoded by TX50_RS01745. KEGG R01752.
- ATP + Glycerol -> ADP + H+ + Glycerol-3-phosphate in the cytosol. ATP:glycerol 3-phosphotransferase (EC 2.7.1.30), no gene assigned. KEGG R00847.